Metabolic pathways - Picosynechococcus sp. PCC 7002 (part 6 of 6)
KEGG pathway syp01100
Organism: Picosynechococcus sp. PCC 7002 (Prokaryotes > Bacteria > Cyanobacteriota > Picosynechococcus)
Projected from a reference pathway through KEGG orthologs, so not all of it need apply to this organism.

Further reactions:
Tetrahydrobiopterin <=> 7,8-Dihydrobiopterin. Tetrahydrobiopterin + NADP+ <=> 7,8-Dihydrobiopterin + NADPH + H+ (R11765, EC 1.5.1.33). Catalysed by pteridine reductase: SYNPCC7002_A0308.
L-Ornithine <=> L-Proline. L-Ornithine <=> L-Proline + Ammonia (R00671, EC 4.3.1.12). Catalysed by arginine dihydrolase / ornithine cyclodeaminase: SYNPCC7002_A0271.
Naringenin <=> Naringenin 7-O-beta-D-glucoside. Naringenin 7-O-beta-D-glucoside + H2O <=> Naringenin + beta-D-Glucose (R13081, EC 3.2.1.21). Catalysed by beta-glucosidase: SYNPCC7002_A0075.
L-2,4-Diaminobutanoate <=> 1,3-Diaminopropane. L-2,4-Diaminobutanoate <=> 1,3-Diaminopropane + CO2 (R07650, EC 4.1.1.86). Catalysed by L-2,4-diaminobutyrate decarboxylase: SYNPCC7002_G0024.
(S)-4-Hydroxymandelonitrile <=> Dhurrin. Dhurrin + H2O <=> (S)-4-Hydroxymandelonitrile + beta-D-Glucose (R10035, EC 3.2.1.21). Catalysed by beta-glucosidase: SYNPCC7002_A0075.
N-Acylsphingosine <=> Glucosylceramide. Glucosylceramide + H2O <=> D-Glucose + N-Acylsphingosine (R01498, EC 3.2.1.45). Catalysed by non-lysosomal glucosylceramidase: SYNPCC7002_A2862.
Reduced FMN <=> Prenylated FMNH2. Dimethylallyl phosphate + Reduced FMN <=> Prenylated FMNH2 + Orthophosphate (R11225, EC 2.5.1.129). Catalysed by flavin prenyltransferase: ubiX.
S-(Hydroxymethyl)glutathione <=> S-Formylglutathione. S-(Hydroxymethyl)glutathione + NAD+ <=> S-Formylglutathione + NADH + H+ (R06983, EC 1.1.1.284). Catalysed by S-(hydroxymethyl)glutathione dehydrogenase / alcohol dehydrogenase: SYNPCC7002_A0868.
S-Formylglutathione <=> Formate. S-Formylglutathione + H2O <=> Formate + Glutathione (R00527, EC 3.1.2.12). Catalysed by S-formylglutathione hydrolase: SYNPCC7002_A0869.
Molybdoenzyme molybdenum cofactor <=> Guanylyl molybdenum cofactor. Molybdoenzyme molybdenum cofactor + GTP <=> Guanylyl molybdenum cofactor + Diphosphate (R11581, EC 2.7.7.77). Catalysed by molybdenum cofactor guanylyltransferase: mobA (SYNPCC7002_A2855).
5-Oxoproline <=> L-Glutamate. ATP + 5-Oxoproline + 2 H2O <=> ADP + Orthophosphate + L-Glutamate (R00251, EC 3.5.2.9). Catalysed by 5-oxoprolinase (ATP-hydrolysing): hyuA (SYNPCC7002_A2513).
Propanoate <=> Propanoyl-CoA. ATP + Propanoate + CoA <=> AMP + Diphosphate + Propanoyl-CoA (R00925, EC 6.2.1.1). Catalysed by acetyl-CoA synthetase: acsA.
D-Tagatose 6-phosphate <=> D-Tagatose 1,6-bisphosphate. D-Tagatose 6-phosphate + ATP <=> D-Tagatose 1,6-bisphosphate + ADP (R03236, EC 2.7.1.11). Catalysed by ATP-dependent phosphofructokinase / diphosphate-dependent phosphofructokinase: pfkA.
myo-Inositol 4-phosphate <=> myo-Inositol. myo-Inositol 4-phosphate + H2O <=> myo-Inositol + Orthophosphate (R01186, EC 3.1.3.25). Catalysed by myo-inositol-1(or 4)-monophosphatase: SYNPCC7002_A0623, SYNPCC7002_A0706.
N1-(3-Aminopropyl)agmatine <=> Spermidine. N1-(3-Aminopropyl)agmatine + H2O <=> Spermidine + Urea (R10347, EC 3.5.3.24). Catalysed by N1-aminopropylagmatine ureohydrolase: speB.
3,4-Dihydroxymandelaldehyde <=> 3,4-Dihydroxyphenylethyleneglycol. 3,4-Dihydroxyphenylethyleneglycol + NAD+ <=> 3,4-Dihydroxymandelaldehyde + NADH + H+ (R04880, EC 1.1.1.1). Catalysed by S-(hydroxymethyl)glutathione dehydrogenase / alcohol dehydrogenase: SYNPCC7002_A0868.
L-Glutamate 5-semialdehyde <=> L-Glutamate. L-Glutamate 5-semialdehyde + NAD+ + H2O <=> L-Glutamate + NADH + H+ (R00245, EC 1.2.1.88). Catalysed by RHH-type transcriptional regulator, proline utilization regulon repressor / proline dehydrogenase / delta 1-pyrroline-5-carboxylate dehydrogenase: putA.
3'-Phosphoadenylyl sulfate <=> Adenylyl sulfate. 3'-Phosphoadenylyl sulfate + H2O <=> Adenylyl sulfate + Orthophosphate (R00508, EC 3.1.3.7). Catalysed by 3'(2'), 5'-bisphosphate nucleotidase: SYNPCC7002_A0034.
sn-Glycerol 3-phosphate <=> Glycerone phosphate. sn-Glycerol 3-phosphate + NAD+ <=> Glycerone phosphate + NADH + H+ (R00842, EC 1.1.1.94). Catalysed by glycerol-3-phosphate dehydrogenase (NAD(P)+): gpsA (SYNPCC7002_A2853).
sn-Glycerol 3-phosphate <=> Glycerone phosphate. sn-Glycerol 3-phosphate + NADP+ <=> Glycerone phosphate + NADPH + H+ (R00844, EC 1.1.1.94). Catalysed by glycerol-3-phosphate dehydrogenase (NAD(P)+): gpsA.
sn-Glycerol 3-phosphate <=> Glycerone phosphate. sn-Glycerol 3-phosphate + FAD <=> Glycerone phosphate + FADH2 (R00848, EC 1.1.5.3). Catalysed by glycerol-3-phosphate dehydrogenase: glpD (SYNPCC7002_A2852).
sn-Glycerol 3-phosphate <=> 1-Acyl-sn-glycerol 3-phosphate. Acyl phosphate + sn-Glycerol 3-phosphate <=> 1-Acyl-sn-glycerol 3-phosphate + Orthophosphate (R12241, EC 2.3.1.275). Catalysed by acyl phosphate:glycerol-3-phosphate acyltransferase: SYNPCC7002_A1010.
1,2-Diacyl-sn-glycerol <=> Phosphatidate. ATP + 1,2-Diacyl-sn-glycerol <=> ADP + Phosphatidate (R02240, EC 2.7.1.107). Catalysed by diacylglycerol kinase (ATP): dgk (SYNPCC7002_A1763).
1,2-Diacyl-sn-glycerol <=> 3-D-Glucosyl-1,2-diacylglycerol. UDP-glucose + 1,2-Diacyl-sn-glycerol <=> UDP + 3-D-Glucosyl-1,2-diacylglycerol (R02689, EC 2.4.1.336). Catalysed by 1,2-diacylglycerol 3-beta-glucosyltransferase: SYNPCC7002_A0533.
3-D-Glucosyl-1,2-diacylglycerol <=> 1,2-Diacyl-3-beta-D-galactosyl-sn-glycerol (R11080, EC 5.1.3.34). Catalysed by monoglucosyldiacylglycerol epimerase: SYNPCC7002_A2519.
N-Acetyl-D-glucosamine 6-phosphate <=> D-Glucosamine 6-phosphate. N-Acetyl-D-glucosamine 6-phosphate + H2O <=> D-Glucosamine 6-phosphate + Acetate (R02059, EC 3.5.1.25). Catalysed by N-acetylglucosamine-6-phosphate deacetylase: nagA (SYNPCC7002_A2827).
N-Acetyl-D-glucosamine 6-phosphate <=> N-Acetyl-D-mannosamine 6-phosphate (R02087, EC 5.1.3.9). Catalysed by N-acylglucosamine-6-phosphate 2-epimerase: nanE (SYNPCC7002_A0006).
N-Acetyl-D-glucosamine 6-phosphate <=> N-Acetylmuramic acid 6-phosphate. (R)-Lactate + N-Acetyl-D-glucosamine 6-phosphate <=> N-Acetylmuramic acid 6-phosphate + H2O (R08555, EC 4.2.1.126). Catalysed by N-acetylmuramic acid 6-phosphate etherase: SYNPCC7002_A1422.
3-(Methylthio)propanoate <=> 1,2-Dihydroxy-5-(methylthio)pent-1-en-3-one. 1,2-Dihydroxy-5-(methylthio)pent-1-en-3-one + Oxygen <=> 3-(Methylthio)propanoate + Formate + CO (R07363, EC 1.13.11.53). Catalysed by 1,2-dihydroxy-3-keto-5-methylthiopentene dioxygenase: SYNPCC7002_A0553.
CDP-diacylglycerol <=> Phosphatidylglycerophosphate. CDP-diacylglycerol + sn-Glycerol 3-phosphate <=> CMP + Phosphatidylglycerophosphate (R01801, EC 2.7.8.5). Catalysed by CDP-diacylglycerol---glycerol-3-phosphate 3-phosphatidyltransferase: pgsA (SYNPCC7002_A0877).
Phosphatidylglycerophosphate <=> Phosphatidylglycerol. Phosphatidylglycerophosphate + H2O <=> Phosphatidylglycerol + Orthophosphate (R02029, EC 3.1.3.27). Catalysed by phosphatidylglycerophosphatase: yqeG (SYNPCC7002_A1119).
D-Glucose 6-phosphate <=> D-Glucose. ATP + D-Glucose <=> ADP + D-Glucose 6-phosphate (R00299, EC 2.7.1.2). Catalysed by glucokinase: glk.
D-Glucose 6-phosphate <=> D-Fructose 6-phosphate (R00771, EC 5.3.1.9). Catalysed by glucose-6-phosphate isomerase: pgi.
Glutathione <=> Cys-Gly. Glutathione + H2O <=> Cys-Gly + L-Glutamate (R00494, EC 3.4.19.13). Catalysed by gamma-glutamyltranspeptidase / glutathione hydrolase: ggt (SYNPCC7002_G0134).
Cys-Gly <=> Glycine + L-Cysteine. Cys-Gly + H2O <=> L-Cysteine + Glycine (R00899, EC 3.4.11.1, 3.4.11.2). Catalysed by leucyl aminopeptidase: pepA (SYNPCC7002_A2460); aminopeptidase N: ape2 (SYNPCC7002_A0435).
Glutathione <=> (5-L-Glutamyl)-L-amino acid. Glutathione + L-Amino acid <=> Cys-Gly + (5-L-Glutamyl)-L-amino acid (R01262, EC 2.3.2.2). Catalysed by gamma-glutamyltranspeptidase / glutathione hydrolase: ggt.
Glutathione <=> R-S-Glutathione. RX + Glutathione <=> Halide + R-S-Glutathione (R03522, EC 2.5.1.18). Catalysed by glutathione S-transferase: gst (SYNPCC7002_A0118), SYNPCC7002_A2737, gst (SYNPCC7002_A2778).
R-S-Glutathione <=> R-S-Cysteinylglycine. R-S-Glutathione + H2O <=> R-S-Cysteinylglycine + L-Glutamate (R03916, EC 2.3.2.2). Catalysed by gamma-glutamyltranspeptidase / glutathione hydrolase: ggt.
R-S-Cysteinylglycine <=> S-Substituted L-cysteine. R-S-Cysteinylglycine + H2O <=> S-Substituted L-cysteine + Glycine (R04951, EC 3.4.11.1, 3.4.11.2). Catalysed by leucyl aminopeptidase: pepA; aminopeptidase N: ape2.
Glutathione disulfide <=> Glutathione. Hydrogen peroxide + 2 Glutathione <=> Glutathione disulfide + 2 H2O (R00274, EC 1.11.1.9). Catalysed by glutathione peroxidase: gpo (SYNPCC7002_A0117).
Peptide <=> L-Proline. Peptide + H2O <=> L-Proline + Peptide (R00135, EC 3.4.11.5). Catalysed by proline iminopeptidase: pip (SYNPCC7002_A0899).
4-Hydroxy-2-oxoglutarate <=> Glyoxylate. 4-Hydroxy-2-oxoglutarate <=> Pyruvate + Glyoxylate (R00470, EC 4.1.3.42). Catalysed by 2-dehydro-3-deoxyphosphogluconate aldolase / (4S)-4-hydroxy-2-oxoglutarate aldolase: eda.
L-Asparagine <=> L-Aspartate. L-Asparagine + H2O <=> L-Aspartate + Ammonia (R00485, EC 3.5.1.1). Catalysed by L-asparaginase: SYNPCC7002_A1090; L-asparaginase / beta-aspartyl-peptidase: SYNPCC7002_A0824.
Nitrile <=> Ammonia. Nitrile + 2 H2O <=> Carboxylate + Ammonia (R00540, EC 3.5.5.1). Catalysed by nitrilase: SYNPCC7002_A0664.
ITP <=> IMP. ITP + H2O <=> IMP + Diphosphate (R00720, EC 3.6.1.66). Catalysed by XTP/dITP diphosphohydrolase: rdgB.
ITP <=> IDP. ATP + IDP <=> ADP + ITP (R00722, EC 2.7.4.6). Catalysed by nucleoside-diphosphate kinase: ndk.
Ethanol <=> Acetaldehyde. Ethanol + NAD+ <=> Acetaldehyde + NADH + H+ (R00754, EC 1.1.1.1). Catalysed by S-(hydroxymethyl)glutathione dehydrogenase / alcohol dehydrogenase: SYNPCC7002_A0868.
Sucrose 6'-phosphate <=> UDP-glucose. UDP-glucose + D-Fructose 6-phosphate <=> UDP + Sucrose 6'-phosphate (R00766, EC 2.4.1.14). Catalysed by sucrose-phosphate synthase: spsA (SYNPCC7002_A0888).
Dolichyl phosphate D-mannose <=> GDP-mannose + Dolichyl phosphate. GDP-mannose + Dolichyl phosphate <=> GDP + Dolichyl phosphate D-mannose (R01009, EC 2.4.1.83). Catalysed by dolichol-phosphate mannosyltransferase: cruG (SYNPCC7002_A2031).
ADP-ribose <=> D-Ribose 5-phosphate. ADP-ribose + H2O <=> AMP + D-Ribose 5-phosphate (R01054, EC 3.6.1.13, 3.6.1.-). Catalysed by ADP-ribose diphosphatase: SYNPCC7002_A0012, nudF (SYNPCC7002_A0122).
Acyl-[acyl-carrier protein] <=> trans-2,3-Dehydroacyl-[acyl-carrier protein]. Acyl-[acyl-carrier protein] + NADP+ <=> trans-2,3-Dehydroacyl-[acyl-carrier protein] + NADPH + H+ (R01404, EC 1.3.1.10). Catalysed by enoyl-[acyl-carrier protein] reductase I: envM.
Deoxycytidine <=> dCMP. dCMP + H2O <=> Deoxycytidine + Orthophosphate (R01664, EC 3.1.3.5). Catalysed by 5'/3'-nucleotidase: surE.
Pyridoxal <=> Pyridoxine. Pyridoxine + NADP+ <=> Pyridoxal + NADPH + H+ (R01708, EC 1.1.1.65). Catalysed by pyridoxine 4-dehydrogenase: SYNPCC7002_A0741.
Pyridoxal <=> Pyridoxamine. Pyridoxamine + H2O + Oxygen <=> Pyridoxal + Ammonia + Hydrogen peroxide (R01710, EC 1.4.3.5). Catalysed by pyridoxamine 5'-phosphate oxidase: SYNPCC7002_A1369, pdxH.
Pyridoxal <=> Pyridoxine. Pyridoxine + Oxygen <=> Pyridoxal + Hydrogen peroxide (R01711, EC 1.4.3.5). Catalysed by pyridoxamine 5'-phosphate oxidase: SYNPCC7002_A1369, pdxH.
(R)-S-Lactoylglutathione <=> (R)-Lactate. (R)-S-Lactoylglutathione + H2O <=> Glutathione + (R)-Lactate (R01736, EC 3.1.2.6). Catalysed by hydroxyacylglutathione hydrolase: gloB (SYNPCC7002_A1864).
Nicotinamide-beta-riboside <=> Nicotinamide D-ribonucleotide. Nicotinamide D-ribonucleotide + H2O <=> Nicotinamide-beta-riboside + Orthophosphate (R02323, EC 3.1.3.5). Catalysed by 5'/3'-nucleotidase: surE.
Nicotinamide D-ribonucleotide <=> NAD+. ATP + Nicotinamide D-ribonucleotide <=> Diphosphate + NAD+ (R00137, EC 2.7.7.18). Catalysed by nicotinate-nucleotide adenylyltransferase: nadD.
Bilirubin <=> Biliverdin. Bilirubin + NAD+ <=> Biliverdin + NADH + H+ (R02391, EC 1.3.1.24). Catalysed by biliverdin reductase: bvdR (SYNPCC7002_A2324).
Bilirubin <=> Biliverdin. Bilirubin + NADP+ <=> Biliverdin + NADPH + H+ (R02393, EC 1.3.1.24). Catalysed by biliverdin reductase: bvdR.
Deoxyuridine <=> dUMP. dUMP + H2O <=> Deoxyuridine + Orthophosphate (R02102, EC 3.1.3.5). Catalysed by 5'/3'-nucleotidase: surE.
(R)-S-Lactoylglutathione <=> Methylglyoxal. (R)-S-Lactoylglutathione <=> Glutathione + Methylglyoxal (R02530, EC 4.4.1.5). Catalysed by lactoylglutathione lyase: gloA (SYNPCC7002_A0337).
beta-D-Fructose 6-phosphate <=> alpha-D-Glucose 6-phosphate. alpha-D-Glucose 6-phosphate <=> beta-D-Fructose 6-phosphate (R02740, EC 5.3.1.9). Catalysed by glucose-6-phosphate isomerase: pgi.
2-Deoxy-D-ribose 5-phosphate <=> D-Glyceraldehyde 3-phosphate. 2-Deoxy-D-ribose 5-phosphate <=> D-Glyceraldehyde 3-phosphate + Acetaldehyde (R01066, EC 4.1.2.4). Catalysed by deoxyribose-phosphate aldolase: deoC (SYNPCC7002_A0756).
3-Oxoacyl-[acyl-carrier protein] <=> (3R)-3-Hydroxyacyl-[acyl-carrier protein]. (3R)-3-Hydroxyacyl-[acyl-carrier protein] + NADP+ <=> 3-Oxoacyl-[acyl-carrier protein] + NADPH + H+ (R02767, EC 1.1.1.100). Catalysed by 3-oxoacyl-[acyl-carrier protein] reductase: fabG.
(3R)-3-Hydroxyacyl-[acyl-carrier protein] <=> trans-2,3-Dehydroacyl-[acyl-carrier protein]. (3R)-3-Hydroxyacyl-[acyl-carrier protein] <=> trans-2,3-Dehydroacyl-[acyl-carrier protein] + H2O (R10208, EC 4.2.1.59). Catalysed by 3-hydroxyacyl-[acyl-carrier-protein] dehydratase: fabZ.
UDP-N-acetylmuramoyl-L-alanine <=> UDP-N-acetylmuramoyl-L-alanyl-D-glutamate. ATP + UDP-N-acetylmuramoyl-L-alanine + D-Glutamate <=> ADP + Orthophosphate + UDP-N-acetylmuramoyl-L-alanyl-D-glutamate (R02783, EC 6.3.2.9). Catalysed by UDP-N-acetylmuramoylalanine--D-glutamate ligase: murD (SYNPCC7002_A0850).
UDP-N-acetylmuramoyl-L-alanyl-gamma-D-glutamyl-L-lysine <=> UDPMurNAc(oyl-L-Ala-D-gamma-Glu-L-Lys-D-Ala-D-Ala). ATP + UDP-N-acetylmuramoyl-L-alanyl-gamma-D-glutamyl-L-lysine + D-Alanyl-D-alanine <=> ADP + Orthophosphate + UDPMurNAc(oyl-L-Ala-D-gamma-Glu-L-Lys-D-Ala-D-Ala) (R04573, EC 6.3.2.10). Catalysed by UDP-N-acetylmuramoyl-tripeptide--D-alanyl-D-alanine ligase: murF.
UDPMurNAc(oyl-L-Ala-D-gamma-Glu-L-Lys-D-Ala-D-Ala) <=> MurAc(oyl-L-Ala-D-gamma-Glu-L-Lys-D-Ala-D-Ala)-diphospho-undecaprenol. UDPMurNAc(oyl-L-Ala-D-gamma-Glu-L-Lys-D-Ala-D-Ala) + di-trans,poly-cis-Undecaprenyl phosphate <=> UMP + MurAc(oyl-L-Ala-D-gamma-Glu-L-Lys-D-Ala-D-Ala)-diphospho-undecaprenol (R05629, EC 2.7.8.13). Catalysed by phospho-N-acetylmuramoyl-pentapeptide-transferase: mraY.
MurAc(oyl-L-Ala-D-gamma-Glu-L-Lys-D-Ala-D-Ala)-diphospho-undecaprenol <=> Undecaprenyl-diphospho-N-acetylmuramoyl-(N-acetylglucosamine)-L-alanyl-gamma-D-glutamyl-L-lysyl-D-alanyl-D-alanine. MurAc(oyl-L-Ala-D-gamma-Glu-L-Lys-D-Ala-D-Ala)-diphospho-undecaprenol + UDP-N-acetyl-alpha-D-glucosamine <=> Undecaprenyl-diphospho-N-acetylmuramoyl-(N-acetylglucosamine)-L-alanyl-gamma-D-glutamyl-L-lysyl-D-alanyl-D-alanine + UDP (R05662, EC 2.4.1.227). Catalysed by UDP-N-acetylglucosamine--N-acetylmuramyl-(pentapeptide) pyrophosphoryl-undecaprenol N-acetylglucosamine transferase: murG.
Undecaprenyl-diphospho-N-acetylmuramoyl-(N-acetylglucosamine)-L-alanyl-gamma-D-glutamyl-L-lysyl-D-alanyl-D-alanine <=> Undecaprenyl-diphospho-N-acetylmuramoyl-(N-acetylglucosamine)-L-alanyl-D-isoglutaminyl-L-lysyl-D-alanyl-D-alanine. ATP + Undecaprenyl-diphospho-N-acetylmuramoyl-(N-acetylglucosamine)-L-alanyl-gamma-D-glutamyl-L-lysyl-D-alanyl-D-alanine + Ammonia <=> ADP + Orthophosphate + Undecaprenyl-diphospho-N-acetylmuramoyl-(N-acetylglucosamine)-L-alanyl-D-isoglutaminyl-L-lysyl-D-alanyl-D-alanine (R05030, EC 6.3.5.13). Catalysed by lipid II isoglutaminyl synthase (glutamine-hydrolysing): SYNPCC7002_A2330; lipid II isoglutaminyl synthase (glutamine-hydrolysing): SYNPCC7002_A0874.
XTP <=> Xanthosine 5'-phosphate. XTP + H2O <=> Xanthosine 5'-phosphate + Diphosphate (R02720, EC 3.6.1.66). Catalysed by XTP/dITP diphosphohydrolase: rdgB.
Pantetheine <=> Pantetheine 4'-phosphate. ATP + Pantetheine <=> ADP + Pantetheine 4'-phosphate (R02971, EC 2.7.1.33). Catalysed by type III pantothenate kinase: SYNPCC7002_A2302.
UDP-N-acetylmuramoyl-L-alanine <=> UDP-N-acetylmuramate. ATP + UDP-N-acetylmuramate + L-Alanine <=> ADP + Orthophosphate + UDP-N-acetylmuramoyl-L-alanine (R03193, EC 6.3.2.8). Catalysed by UDP-N-acetylmuramate--alanine ligase: murC (SYNPCC7002_A0105).
3'-AMP <=> Adenosine. 3'-AMP + H2O <=> Adenosine + Orthophosphate (R01562, EC 3.1.3.6). Catalysed by 5'/3'-nucleotidase: surE.
3'-UMP <=> Uridine. 3'-UMP + H2O <=> Uridine + Orthophosphate (R01877, EC 3.1.3.6). Catalysed by 5'/3'-nucleotidase: surE.
Cyanate <=> Carbamate. Cyanate + H+ + HCO3- <=> CO2 + Carbamate (R03546, EC 4.2.1.104). Catalysed by cyanate lyase: cynS (SYNPCC7002_A0643), cynS (SYNPCC7002_A0863).
Carbamate <=> Carbamoyl phosphate. ATP + Carbamate <=> ADP + Carbamoyl phosphate (R01395, EC 6.3.5.5). Catalysed by carbamoyl-phosphate synthase large subunit: carB; carbamoyl-phosphate synthase small subunit: carA.
L-Selenocysteine <=> L-Alanine + Hydrogen selenide. L-Selenocysteine + Reduced acceptor <=> Hydrogen selenide + L-Alanine + Acceptor (R03599, EC 4.4.1.16). Catalysed by cysteine desulfurase / selenocysteine lyase: sufS (SYNPCC7002_A1811).
Hydrogen selenide <=> Selenophosphoric acid. ATP + Hydrogen selenide + H2O <=> AMP + Selenophosphoric acid + Orthophosphate (R03595, EC 2.7.9.3). Catalysed by selenide, water dikinase: SYNPCC7002_A2744.
Glutaminyl-tRNA <=> L-Glutamyl-tRNA(Gln). Glutaminyl-tRNA + L-Glutamate + Orthophosphate + ADP <=> L-Glutamyl-tRNA(Gln) + L-Glutamine + ATP + H2O (R03905, EC 6.3.5.7). Catalysed by aspartyl-tRNA(Asn)/glutamyl-tRNA(Gln) amidotransferase subunit A: gatA (SYNPCC7002_A1025); aspartyl-tRNA(Asn)/glutamyl-tRNA(Gln) amidotransferase subunit B: gatB (SYNPCC7002_A2536); aspartyl-tRNA(Asn)/glutamyl-tRNA(Gln) amidotransferase subunit C: gatC (SYNPCC7002_A1565).
3'-CMP <=> Cytidine. 3'-CMP + H2O <=> Cytidine + Orthophosphate (R02370, EC 3.1.3.6). Catalysed by 5'/3'-nucleotidase: surE.
Selenohomocysteine <=> L-Selenomethionine. Selenohomocysteine + 5-Methyltetrahydropteroyltri-L-glutamate <=> L-Selenomethionine + Tetrahydropteroyltri-L-glutamate (R09365, EC 2.1.1.13). Catalysed by 5-methyltetrahydrofolate--homocysteine methyltransferase: metH.
L-Selenomethionine <=> Selenomethionyl-tRNA(Met). ATP + L-Selenomethionine + tRNA(Met) <=> AMP + Diphosphate + Selenomethionyl-tRNA(Met) (R04773, EC 6.1.1.10). Catalysed by methionyl-tRNA synthetase: metG (SYNPCC7002_A2706).
Guanosine 3'-phosphate <=> Guanosine. Guanosine 3'-phosphate + H2O <=> Guanosine + Orthophosphate (R02148, EC 3.1.3.6). Catalysed by 5'/3'-nucleotidase: surE.
trans-3-Chloroallyl aldehyde <=> trans-3-Chloro-2-propene-1-ol. trans-3-Chloro-2-propene-1-ol + NAD+ <=> trans-3-Chloroallyl aldehyde + NADH + H+ (R05233, EC 1.1.1.1). Catalysed by S-(hydroxymethyl)glutathione dehydrogenase / alcohol dehydrogenase: SYNPCC7002_A0868.
cis-3-Chloroallyl aldehyde <=> cis-3-Chloro-2-propene-1-ol. cis-3-Chloro-2-propene-1-ol + NAD+ <=> cis-3-Chloroallyl aldehyde + NADH + H+ (R05234, EC 1.1.1.1). Catalysed by S-(hydroxymethyl)glutathione dehydrogenase / alcohol dehydrogenase: SYNPCC7002_A0868.
cis-2-Chloro-4-carboxymethylenebut-2-en-1,4-olide <=> 2-Chloromaleylacetate. cis-2-Chloro-4-carboxymethylenebut-2-en-1,4-olide + H2O <=> 2-Chloromaleylacetate (R05511, EC 3.1.1.45). Catalysed by carboxymethylenebutenolidase: SYNPCC7002_A2763.
(R)-Lipoate <=> Lipoyl-AMP. ATP + (R)-Lipoate <=> Diphosphate + Lipoyl-AMP (R07770, EC 6.3.1.20). Catalysed by lipoate---protein ligase: SYNPCC7002_A1555.
4-Fluoromuconolactone <=> 2-Maleylacetate. 4-Fluoromuconolactone + H2O <=> 2-Maleylacetate + Hydrofluoric acid (R08121, EC 3.1.1.45). Catalysed by carboxymethylenebutenolidase: SYNPCC7002_A2763.
Chlorophyll b <=> Chlorophyllide b. Chlorophyllide b + Phytyl diphosphate <=> Chlorophyll b + Diphosphate (R09067, EC 2.5.1.62). Catalysed by chlorophyll/bacteriochlorophyll a synthase: chlG.
Linamarin <=> Acetone cyanohydrin. Linamarin + H2O <=> Acetone cyanohydrin + beta-D-Glucose (R10040, EC 3.2.1.21). Catalysed by beta-glucosidase: SYNPCC7002_A0075.
(S)-2-Aminobutanoate <=> 2-Oxobutanoate. (S)-2-Aminobutanoate + 2-Oxoglutarate <=> 2-Oxobutanoate + L-Glutamate (R10991, EC 2.6.1.42). Catalysed by branched-chain amino acid aminotransferase: ilvE.
gamma-L-Glutamyl-L-2-aminobutyrate <=> Ophthalmate. ATP + gamma-L-Glutamyl-L-2-aminobutyrate + Glycine <=> ADP + Orthophosphate + Ophthalmate (R10994, EC 6.3.2.3). Catalysed by glutathione synthase: gshB.
(R)-Lipoate <=> Enzyme N6-(lipoyl)lysine. ATP + (R)-Lipoate + [Lipoyl-carrier protein]-L-lysine <=> Protein N6-(lipoyl)lysine + AMP + Diphosphate (R11143, EC 6.3.1.20). Catalysed by lipoate---protein ligase: SYNPCC7002_A1555.
Acyl-[acyl-carrier protein] <=> Acyl phosphate. Acyl-[acyl-carrier protein] + Orthophosphate <=> Acyl phosphate + Acyl-carrier protein (R12240, EC 2.3.1.274). Catalysed by phosphate acyltransferase: plsX (SYNPCC7002_A0526).
(R)-Lipoate <=> Lipoylprotein. ATP + (R)-Lipoate + Glycine cleavage system H <=> Lipoylprotein + AMP + Diphosphate (R12433, EC 6.3.1.20). Catalysed by lipoate---protein ligase: SYNPCC7002_A1555.
Dihydrolipoate <=> Dihydrolipoyl-AMP. ATP + Dihydrolipoate <=> Dihydrolipoyl-AMP + Diphosphate (R12434). Catalysed by lipoate---protein ligase: SYNPCC7002_A1555.
Daidzin <=> Daidzein. Daidzin + H2O <=> Daidzein + beta-D-Glucose (R13051, EC 3.2.1.21). Catalysed by beta-glucosidase: SYNPCC7002_A0075.
Acyl-[acyl-carrier protein] + Malonyl-[acyl-carrier protein] <=> 3-Oxoacyl-[acyl-carrier protein] + CO2 + Acyl-carrier protein (R02768, EC 2.3.1.179). Catalysed by 3-oxoacyl-[acyl-carrier-protein] synthase II: fabB, fabF.

Other genes on the map:
desE (SYNPCC7002_A2833): fatty acid desaturase [K00507; EC 1.14.19.1]
apcA (SYNPCC7002_A1930): allophycocyanin alpha subunit [K02092]
apcB (SYNPCC7002_A1929): allophycocyanin, beta subunit [K02093]
apcC (SYNPCC7002_A1928): allophycocyanin-associated phycobilisome 7.8-kDa core-linker polypeptide [K02094]
apcD (SYNPCC7002_A2140): allophycocyanin B alpha subunit [K02095]
apcE (SYNPCC7002_A2009): phycobilisome core-membrane linker phycobiliprotein ApcE [K02096]
apcF (SYNPCC7002_A1631): allophycocyanin beta-18 subunit [K02097]
atpB (SYNPCC7002_A0739): ATP synthase F0, A subunit [K02108]
atpB-II (SYNPCC7002_G0148): ATP synthase F0, A subunit [K02108]
atpF (SYNPCC7002_A0736): ATP synthase B chain (Subunit I) [K02109]
atpG (SYNPCC7002_A0737): ATP synthase B chain (Subunit II) [K02109]
atpF-II (SYNPCC7002_G0150): ATP synthase b subunit [K02109]
atpE (SYNPCC7002_A0738): ATP synthase C chain (Lipid-binding protein) [K02110]
atpH-II (SYNPCC7002_G0149): ATP synthase c subunit [K02110]
atpA (SYNPCC7002_A0734): ATP synthase F1, alpha subunit [K02111; EC 7.1.2.2, 7.2.2.1]
atpA-II (SYNPCC7002_G0151): ATP synthase F1, alpha subunit [K02111; EC 7.1.2.2, 7.2.2.1]
atpD (SYNPCC7002_A0749): ATP synthase beta chain [K02112; EC 7.1.2.2, 7.2.2.1]
atpD (SYNPCC7002_G0144): ATP synthase F1, beta subunit [K02112; EC 7.1.2.2, 7.2.2.1]
atpH (SYNPCC7002_A0735): ATP synthase F1, delta subunit [K02113]
atpC (SYNPCC7002_A0750): ATP synthase F1, epsilon subunit [K02114]
atpC-II (SYNPCC7002_G0145): ATP synthase epsilon subunit [K02114]
atpG (SYNPCC7002_A0733): ATP synthase F1, gamma subunit [K02115]
atpG-II (SYNPCC7002_G0152): ATP synthase F1, gamma subunit [K02115]
ctaDII (SYNPCC7002_A0726): cytochrome oxidase II large subunit [K02274; EC 7.1.1.9]
ctaDI (SYNPCC7002_A1163): cytochrome oxidase large subunit (subunit I) [K02274; EC 7.1.1.9]
ctaCII (SYNPCC7002_A0727): Cytochrome C oxidase subunit II [K02275; EC 7.1.1.9]
ctaCI (SYNPCC7002_A1162): cytochrome oxidase subunit II [K02275; EC 7.1.1.9]
ctaEII (SYNPCC7002_A0725): cytochrome oxidase II small subunit [K02276; EC 7.1.1.9]
ctaEI (SYNPCC7002_A1164): cytochrome oxidase small subunit (subunit III) [K02276; EC 7.1.1.9]
cpcA (SYNPCC7002_A2210): phycocyanin, alpha subunit [K02284]
cpcB (SYNPCC7002_A2209): phycocyanin, beta subunit [K02285]
cpcC (SYNPCC7002_A2211): phycocyanin-associated rod linker protein [K02286]
cpcD (SYNPCC7002_A2212): phycocyanin-associated, rod-terminating linker protein CpcD [K02287]
cpcE (SYNPCC7002_A2213): phycocyanin alpha subunit phycocyanobilin lyase, CpcE [K02288; EC 4.4.1.32]
cpcF (SYNPCC7002_A2214): phycocyanin alpha subunit phycocyanobilin lyase, CpcF [K02289; EC 4.4.1.32]
cpcG (SYNPCC7002_A0639): phycocyanin-associated phycobilisome rod-core linker polypeptide [K02290]
cpcG (SYNPCC7002_A0811): Phycobilisome rod-core linker polypeptide cpcG (L-RC 28.5) [K02290]
petA (SYNPCC7002_A1910): apocytochrome f precursor [K02634]
petB (SYNPCC7002_A0842): cytochrome b6 [K02635]
petD (SYNPCC7002_A0841): cytb6/f complex subunit IV [K02637]
petF (SYNPCC7002_A0624): ferredoxin [2Fe-2S] II [K02639]
petF (SYNPCC7002_A2192): ferredoxin (2Fe-2S) [K02639]
petF (SYNPCC7002_A2325): ferredoxin [K02639]
petF (SYNPCC7002_A2326): ferredoxin I (2Fe-2S) [K02639]
petG (SYNPCC7002_A0374): Cytochrome b6-f complex subunit 5 [K02640]
petH (SYNPCC7002_A0853): ferredoxin-NADP reductase [K02641; EC 1.18.1.2]
petM (SYNPCC7002_A1311): cytochrome b6-f complex subunit VII [K02643]
psaD (SYNPCC7002_A0682): photosystem I subunit II [K02692]
psaE (SYNPCC7002_A1393): photosystem I reaction center subunit IV [K02693]
psaF (SYNPCC7002_A1008): photosystem I reaction center subunit III, PsaF [K02694]
SYNPCC7002_A2621: Photosystem I reaction center subunit VIII [K02696]
psaJ (SYNPCC7002_A1009): Photosystem I reaction centre, subunit IX / PsaJ [K02697]
psaK (SYNPCC7002_A2401): photosystem I reaction center subunit X [K02698]
psaL (SYNPCC7002_A2620): photosystem I reaction center subunit XI [K02699]
psaM (SYNPCC7002_A1834): Photosystem I protein M [K02700]
psbB (SYNPCC7002_A1759): photosystem II protein [K02704]
psbC (SYNPCC7002_A1559): photosystem II 44 kDa subunit reaction center protein [K02705]
psbE (SYNPCC7002_A0230): cytochrome b559, alpha subunit (Photosystem II subunit PsbE) [K02707]
psbF (SYNPCC7002_A0231): cytochrome b559, beta subunit (Photosystem II subunit PsbF) [K02708]
psbH (SYNPCC7002_A0808): phosphoprotein of photosystem II [K02709]
psbJ (SYNPCC7002_A0233): Photosystem II subunit PsbJ [K02711]
SYNPCC7002_A2779: Photosystem II 4 kDa reaction center component superfamily [K02712]
psbL (SYNPCC7002_A0232): Photosystem II subunit PsbL [K02713]
psbM (SYNPCC7002_A2151): photosystem II reaction centre M protein [K02714]
psbO (SYNPCC7002_A0269): photosystem II manganese stabilizing protein PsbO [K02716]
SYNPCC7002_A1303: PsbP [K02717]
psbT (SYNPCC7002_A0957): Photosystem II reaction center, PsbT protein [K02718]
psbU (SYNPCC7002_A0322): Photosystem II 12 kDa extrinsic protein (PsbU) [K02719]
psbV (SYNPCC7002_A0112): Cytochrome c-550 precursor (Cytochrome c550) (Low potential cytochrome c550) [K02720]
SYNPCC7002_A1347: photosystem II PsbY protein [K02723]
psbZ (SYNPCC7002_A0135): Photosystem II subunit PsbZ [K02724]
SYNPCC7002_A2300: penicillin-binding protein [K03587; EC 3.4.16.4]
ndbA (SYNPCC7002_A2311): type II NADH dehydrogenase A [K03885; EC 1.6.5.9]
SYNPCC7002_A0138: penicillin-binding protein 1A family [K05366; EC 2.4.99.28, 3.4.16.4]
SYNPCC7002_A1926: putative penicillin-binding protein [K05366; EC 2.4.99.28, 3.4.16.4]
pbpB (SYNPCC7002_A0339): penicillin-binding protein 2 [K05367; EC 2.4.99.28]
SYNPCC7002_A1608: penicillin-binding protein 2 [K05515; EC 3.4.16.4]
dacB (SYNPCC7002_A0816): D-alanyl-D-alanine carboxypeptidase/D-alanyl-D-alanine-endopeptidase [K07259; EC 3.4.16.4, 3.4.21.-]
SYNPCC7002_A2145: putative D-alanyl-D-alanine carboxypeptidase [K07260; EC 3.4.17.14]
psbZ (SYNPCC7002_A2533): photosystem II 11 kD protein [K08902]
psbW (SYNPCC7002_A1258): Photosystem II reaction center W protein [K08903]
psbW2 (SYNPCC7002_A1312): photosystem II complex subunit [K08904]
petJ (SYNPCC7002_A0167): Cytochrome c6 precursor (Cytochrome c553) [K08906]
petJ (SYNPCC7002_A2391): cytochrome c6 [K08906]

Modules complete in this genome:
Lysine biosynthesis, DAP aminotransferase pathway, aspartate => lysine (M00527)
Tocopherol/tocotorienol biosynthesis, homogentisate + phytyl/geranylgeranyl-PP => tocopherol/tocotorienol (M00112)
Valine/isoleucine biosynthesis, pyruvate => valine / 2-oxobutanoate => isoleucine (M00019)
Cysteine biosynthesis, serine => cysteine (M00021)
Tryptophan biosynthesis, chorismate => tryptophan (M00023)
C10-C20 isoprenoid biosynthesis, bacteria (M00364)
Ornithine biosynthesis, glutamate => ornithine (M00028)
De novo purine biosynthesis, PRPP + glutamine => IMP (M00048)
Adenine ribonucleotide biosynthesis, IMP => ADP,ATP (M00049)
Guanine ribonucleotide biosynthesis, IMP => GDP,GTP (M00050)
Pyrimidine ribonucleotide biosynthesis, UMP => UDP/UTP,CDP/CTP (M00052)
Deoxyribonucleotide biosynthesis, ADP/GDP/CDP/UDP => dATP/dGTP/dCTP/dUTP (M00053)
beta-Oxidation, acyl-CoA synthesis (M00086)
Polyamine biosynthesis, arginine => agmatine => putrescine => spermidine (M00133)
NAD(P)H:quinone oxidoreductase, chloroplasts and cyanobacteria (M00145)
Citrate cycle, first carbon oxidation, oxaloacetate => 2-oxoglutarate (M00010)
Glycolysis, core module involving three-carbon compounds (M00002)
Pentose phosphate pathway (Pentose phosphate cycle) (M00004)
PRPP biosynthesis, ribose-5P => PRPP (M00005)
Pentose phosphate pathway, oxidative phase, glucose-6P => ribulose-5P (M00006)
Glycolysis (Embden-Meyerhof pathway), glucose => pyruvate (M00001)
NAD biosynthesis, aspartate => quinolinate => NAD (M00115)
Pentose phosphate pathway, non-oxidative phase, fructose-6P => ribose-5P (M00007)
Proline biosynthesis, glutamate => proline (M00015)
Threonine biosynthesis, aspartate => homoserine => threonine (M00018)
Coenzyme A biosynthesis, pantothenate => CoA (M00120)
Heme biosynthesis, plants and bacteria, glutamate => heme (M00121)
C5 isoprenoid biosynthesis, non-mevalonate pathway (M00096)
Lycopene biosynthesis, geranylgeranyl-PP => lycopene (M00097)
Assimilatory sulfate reduction, sulfate => H2S (M00176)
Cytochrome c oxidase, prokaryotes (M00155)
Glycine cleavage system (M00621)
Assimilatory nitrate reduction, nitrate => ammonia (M00531)
Isoleucine biosynthesis, threonine => 2-oxobutanoate => isoleucine (M00570)
F-type ATPase, prokaryotes and chloroplasts (M00157)
Leucine biosynthesis, 2-oxoisovalerate => 2-oxoisocaproate (M00432)
Fatty acid biosynthesis, initiation (M00082)
Fatty acid biosynthesis, elongation (M00083)
Photosystem II (M00161)
CAM (Crassulacean acid metabolism), dark (M00168)
Pyruvate oxidation, pyruvate => acetyl-CoA (M00307)
Photosystem I (M00163)
Reductive pentose phosphate cycle (Calvin cycle) (M00165)
Arginine biosynthesis, ornithine => arginine (M00844)
Glycogen biosynthesis, glucose-1P => glycogen/starch (M00854)
Lipoic acid biosynthesis, plants and bacteria, octanoyl-ACP => dihydrolipoyl-E2/H (M00881)
Molybdenum cofactor biosynthesis, GTP => molybdenum cofactor (M00880)
Pyrimidine deoxyribonucleotide biosynthesis, UDP => dTTP (M00938)
Proline degradation, proline => glutamate (M00970)
UDP-GlcNAc biosynthesis, prokaryotes, Fru-6P => UDP-GlcNAc (M00909)
Biotin biosynthesis, BioU pathway, pimeloyl-ACP/CoA => biotin (M00950)
UDP-MurNAc biosynthesis, Fru-6P => UDP-MurNAc (M00995)
GDP-L-Fuc biosynthesis, GDP-Man => GDP-L-Fuc (M01016)
PreQ1 biosynthesis, GTP => 7-Aminomethyl-7-deazaguanine (M00988)
Ornithine-ammonia cycle (M00978)
Zeaxanthin biosynthesis, lycopene => beta-carotene => zeaxanthin (M01045)
GDP-Man biosynthesis, Fru-6P => GDP-Man (M01000)

Related pathways:
Glycolysis / Gluconeogenesis; Citrate cycle (TCA cycle); Pentose phosphate pathway; Pentose and glucuronate interconversions; Fructose and mannose metabolism; Galactose metabolism; Fatty acid biosynthesis; Fatty acid degradation; Ubiquinone and other terpenoid-quinone biosynthesis; Oxidative phosphorylation; Photosynthesis; Photosynthesis - antenna proteins; Arginine biosynthesis; Purine metabolism; Pyrimidine metabolism; Alanine, aspartate and glutamate metabolism; Glycine, serine and threonine metabolism; Monobactam biosynthesis; Cysteine and methionine metabolism; Valine, leucine and isoleucine degradation; Valine, leucine and isoleucine biosynthesis; Lysine biosynthesis; Lysine degradation; Arginine and proline metabolism; Carbapenem biosynthesis; Histidine metabolism; Tyrosine metabolism; Phenylalanine metabolism; Chlorocyclohexane and chlorobenzene degradation; Fluorobenzoate degradation; Tryptophan metabolism; Phenylalanine, tyrosine and tryptophan biosynthesis; Novobiocin biosynthesis; Phenazine biosynthesis; beta-Alanine metabolism; Taurine and hypotaurine metabolism; Selenocompound metabolism; Cyanoamino acid metabolism; D-Amino acid metabolism; Glutathione metabolism; Starch and sucrose metabolism; Other glycan degradation; Amino sugar and nucleotide sugar metabolism; Streptomycin biosynthesis; Lipopolysaccharide biosynthesis; O-Antigen nucleotide sugar biosynthesis; O-Antigen repeat unit biosynthesis; Exopolysaccharide biosynthesis; Peptidoglycan biosynthesis; Teichoic acid biosynthesis; Glycerolipid metabolism; Inositol phosphate metabolism; Glycerophospholipid metabolism; Sphingolipid metabolism; Pyruvate metabolism; Toluene degradation; Chloroalkane and chloroalkene degradation; Naphthalene degradation; Aminobenzoate degradation; Glyoxylate and dicarboxylate metabolism; Nitrotoluene degradation; Propanoate metabolism; Styrene degradation; Butanoate metabolism; C5-Branched dibasic acid metabolism; One carbon pool by folate; Methane metabolism; Carbon fixation in photosynthetic organisms; Thiamine metabolism; Riboflavin metabolism; Vitamin B6 metabolism; Nicotinate and nicotinamide metabolism; Pantothenate and CoA biosynthesis; Biotin metabolism; Lipoic acid metabolism; Folate biosynthesis; Porphyrin metabolism; Terpenoid backbone biosynthesis; Carotenoid biosynthesis; Nitrogen metabolism; Sulfur metabolism; Degradation of flavonoids; Biosynthesis of various plant secondary metabolites; Biosynthesis of unsaturated fatty acids
